iJNP4SB_ME_simplified (SBGlab/PET2PHA): Heavy Metal Tolerance
Organism: Pseudomonas putida KT2440
13 reactions and 12 genes.
The model file names no subsystems; reactions are grouped by the subsystem or pathway that their identifiers have in BiGG, VMH, KEGG or MetaCyc, so a group may be only a fragment of its pathway.

- H [periplasm] + arsenite [cytosol] => H [cytosol] + arsenite [periplasm]. arsenite transporter via proton antiport periplasm, encoded by PP_1929 or PP_2717.
- H [periplasm] + Cadmium [cytosol] => H [cytosol] + Cadmium [extracellular space]. cadmium Cd2 transport out via proton antiport cytosolexternal, encoded by PP_0043 and PP_0044 and PP_0045.
- H [periplasm] + Cadmium [periplasm] => H [cytosol] + Cadmium [extracellular space]. cadmium Cd2 transport out via proton antiport periplasmexternal, encoded by PP_0043 and PP_0044 and PP_0045.
- 2 H + 2 O2 + 2 Nicotinamide adenine dinucleotide reduced + chromate_CrO4 => 2 Nicotinamide adenine dinucleotide + 2 Hydrogen_peroxide + chromite_CrO2 + Superoxide_anion in the cytosol. Chromate reductase, encoded by PP_3720.
- H [periplasm] + chromite_CrO2 [cytosol] => H [cytosol] + chromite_CrO2 [periplasm]. chromite transport out via proton antiport cytoplasm to periplasm, encoded by PP_2556.
- 2 H + 2 Nicotinamide adenine dinucleotide phosphate reduced + 2 O2 + chromate_CrO4 => 2 Nicotinamide adenine dinucleotide phosphate + 2 Hydrogen_peroxide + chromite_CrO2 + Superoxide_anion in the cytosol. Chromate reductase, encoded by PP_3720.
- H [periplasm] + Cu2 [cytosol] + potassium [periplasm] => H [cytosol] + potassium [cytosol] + Cu2 [periplasm]. Copper Cu2 transport out via proton antiport periplasm, encoded by PP_0026.
- ATP [cytosol] + H2O [cytosol] + Pb2 [cytosol] => ADP [cytosol] + H [cytosol] + Phosphate [cytosol] + Pb2 [periplasm]. Lead Pb2 ABC transporter efflux periplasm, encoded by PP_5139.
- H [periplasm] + Pb2 [periplasm] => H [cytosol] + Pb2 [extracellular space]. Lead Pb2 transport out via proton antiport periplasmexternal, encoded by PP_0043 and PP_0044 and PP_0045.
- H [periplasm] + Pb2 [cytosol] => H [cytosol] + Pb2 [extracellular space]. Lead Pb2 transport out via proton antiport cytosolexternal, encoded by PP_0043 and PP_0044 and PP_0045.
- H [periplasm] + antimonite_SbO3 [cytosol] => H [cytosol] + antimonite_SbO3 [periplasm]. antimonite transporter via proton antiport periplasm, encoded by PP_2717 or PP_1929.
- H [periplasm] + Zinc [cytosol] => H [cytosol] + Zinc [extracellular space]. zinc Zn2 transport out via proton antiport cytosolexternal, encoded by (PP_0043 and PP_0044 and PP_0045) or (PP_2410 and PP_2409 and PP_2408).
- H [periplasm] + Zinc [periplasm] => H [cytosol] + Zinc [extracellular space]. zinc Zn2 transport out via proton antiport periplasmexternal, encoded by (PP_0043 and PP_0044 and PP_0045) or (PP_2410 and PP_2409 and PP_2408).